AGORA2 Klebsiella pneumoniae UHKPC32: Vitamin B2 metabolism
Organism: Klebsiella pneumoniae UHKPC32
16 reactions and 23 genes.
Reactions are grouped by the subsystem they have in other AGORA2 strains.

1. 3,4-Dihydroxy-2-butanone-4-phosphate synthase, EC 4.1.99.12
   D-ribulose 5-phosphate(2-) => 3,4-dihydroxy-2-butanone 4-phosphate + Formate + H+  (cytoplasm)
   Genes: 1284822.3."1744_6.peg or 1284822.3.398_6".peg
   MetaNetX MNXR26412

2. riboflavin synthase, EC 2.5.1.9
   4-(1-D-Ribitylamino)-5-aminouracil + 3,4-dihydroxy-2-butanone 4-phosphate => 6,7-Dimethyl-8-(1-D-ribityl)lumazine + 2 H2O + phosphate  (cytoplasm)
   Genes: 1284822.3.3033_8.peg
   MetaNetX MNXR82301

3. riboflavin synthase, EC 2.5.1.9
   2 6,7-Dimethyl-8-(1-D-ribityl)lumazine => 4-(1-D-Ribitylamino)-5-aminouracil + Riboflavin  (cytoplasm)
   Genes: 1284822.3.3739_10.peg
   MetaNetX MNXR84099

4. CTP:riboflavin 5-phosphotransferase
   CTP + Riboflavin <=> CDP + FMN + H+  (cytoplasm)
   Genes: WP_002917950.1

5. Acid Phosphatase (FMN), EC 3.1.3.2
   FMN + H2O => phosphate + Riboflavin  (cytoplasm)
   Genes: WP_002895889.1 or WP_004151530.1
   MetaNetX MNXR68280

6. Riboflavin Kinase, EC 2.7.1.26
   ATP + Riboflavin => ADP + FMN + H+  (cytoplasm)
   Genes: 1284822.3.207_17_19.peg
   KEGG R00549; MetaNetX MNXR103429

7. FMN Adenylyltransferase, EC 2.7.7.2
   ATP + FMN + H+ => FAD + Diphosphate  (cytoplasm)
   Genes: 1284822.3.207_17_19.peg
   Rhea 17240; KEGG R00161; MetaNetX MNXR95501

8. FMN reductase, EC 1.5.1.29
   FMN + H+ + NADH => Reduced FMN + NAD+  (cytoplasm)
   Genes: HK48_RS08240 or WP_002898812.1
   MetaNetX MNXR69003

9. diaminohydroxyphosphoribosylaminopryrimidine deaminase (25drapp), EC 3.5.4.26
   2,5-Diamino-6-(ribosylamino)-4-(3H)-pyrimidinone 5-phosphate + H2O + H+ => 5-Amino-6-(5-phosphoribosylamino)uracil + Ammonium  (cytoplasm)
   Genes: 1284822.3.3034_2_5.peg

10. 5-amino-6-(5-phosphoribosylamino)uracil reductase, EC 1.1.1.193
   5-Amino-6-(5-phosphoribosylamino)uracil + H+ + NADPH => 5-Amino-6-(5-phosphoribitylamino)uracil + NADP+  (cytoplasm)
   Genes: 1284822.3.3034_2_5.peg
   MetaNetX MNXR745

11. pyrimidine phosphatase, EC 3.1.3.-
   5-Amino-6-(5-phosphoribitylamino)uracil + H2O => 4-(1-D-Ribitylamino)-5-aminouracil + phosphate  (cytoplasm)
   Genes: WP_002911505.1
   MetaNetX MNXR4352

12. Ferroxidase, EC 1.16.3.1
   4 Fe2+ + 4 H+ + O2 => 4 Fe3+ + 2 H2O  (cytoplasm)
   Genes: HK48_RS09410
   MetaNetX MNXR2250

13. GTP cyclohydrolase II, EC 3.5.4.25
   GTP + 3 H2O => 2,5-Diamino-6-hydroxy-4-(5-phosphoribosylamino)-pyrimidine + Formate + 2 H+ + Diphosphate  (cytoplasm)
   Genes: 1284822.3.398_6.peg
   MetaNetX MNXR2835

14. diaminohydroxyphosphoribosylaminopyrimidine deaminase, EC 3.5.4.26
   2,5-Diamino-6-hydroxy-4-(5-phosphoribosylamino)-pyrimidine + H2O + H+ => 5-Amino-6-(5-phosphoribosylamino)uracil + Ammonium  (cytoplasm)
   Genes: ((HK48_RS12035 or WP_004152032.1) and HK48_RS12035) or HK48_RS24220 or WP_002905525.1
   MetaNetX MNXR82287

15. GTP diphosphokinase, EC 2.7.6.5
   ATP + GTP => AMP + Guanosine 3-diphosphate 5-triphosphate + H+  (cytoplasm)
   Genes: HK48_RS0127945 or HK48_RS14695
   MetaNetX MNXR69192

16. 5-Nucleotidase (dTMP), EC 3.1.3.35, 3.1.3.5, 3.1.3.89
   H2O + NMN => phosphate + N-Ribosylnicotinamide  (cytoplasm)
   Genes: HK48_RS04185 or HK48_RS00360 or HK48_RS12675
   MetaNetX MNXR15016